Tryptophan metabolism in an organism or community that the file does not name
Subsystem of Oleispira_sp_MAG_01_testmultiplegenomes (TheMEMOLab/SalmonMicrobialGenomeAtlas_SMGA), a genome-scale metabolic model of an organism or community that the file does not name. It holds 9 reactions and 15 genes.

- 2 Acetyl-CoA <=> Acetoacetyl-CoA + CoA in the cytosol. Acetyl Coenzyme A C-Acetyltransferase (EC 2.3.1.9), encoded by (Oleispira_sp._MAG_01__testmultiplegenomes.RAST.CDS.3164 or Oleispira_sp._MAG_01__testmultiplegenomes.RAST.CDS.1490) or (Oleispira_sp._MAG_01__testmultiplegenomes.RAST.CDS.2546 or Oleispira_sp._MAG_01__testmultiplegenomes.RAST.CDS.1490 or Oleispira_sp._MAG_01__testmultiplegenomes.RAST.CDS.1298).
- chorismate + L-glutamine => anthranilate + L-glutamate + H+ + Pyruvate in the cytosol. anthranilate synthase (EC 4.1.3.27), encoded by (Oleispira_sp._MAG_01__testmultiplegenomes.RAST.CDS.530 or Oleispira_sp._MAG_01__testmultiplegenomes.RAST.CDS.1207) and (Oleispira_sp._MAG_01__testmultiplegenomes.RAST.CDS.1206 or Oleispira_sp._MAG_01__testmultiplegenomes.RAST.CDS.529).
- anthranilate + 5-Phospho-alpha-D-ribose 1-diphosphate => Diphosphate + N-(5-Phospho-D-ribosyl)anthranilate in the cytosol. anthranilate phosphoribosyltransferase (EC 2.4.2.18), encoded by Oleispira_sp._MAG_01__testmultiplegenomes.RAST.CDS.528 or Oleispira_sp._MAG_01__testmultiplegenomes.RAST.CDS.1205.
- N-(5-Phospho-D-ribosyl)anthranilate <=> 1-(2-Carboxyphenylamino)-1-deoxy-D-ribulose 5-phosphate in the cytosol. phosphoribosylanthranilate isomerase (EC 5.3.1.24), encoded by Oleispira_sp._MAG_01__testmultiplegenomes.RAST.CDS.2091.
- 1-(2-Carboxyphenylamino)-1-deoxy-D-ribulose 5-phosphate + H+ => C-(3-Indolyl)-glycerol 3-phosphate + CO2 + H2O in the cytosol. indole-3-glycerol-phosphate synthase (EC 4.1.1.48), encoded by Oleispira_sp._MAG_01__testmultiplegenomes.RAST.CDS.527 or Oleispira_sp._MAG_01__testmultiplegenomes.RAST.CDS.1204.
- C-(3-Indolyl)-glycerol 3-phosphate + L-serine => Glyceraldehyde 3-phosphate + H2O + L-tryptophan in the cytosol. tryptophan synthase (indoleglycerol phosphate) (EC 4.2.1.20), encoded by Oleispira_sp._MAG_01__testmultiplegenomes.RAST.CDS.2093 and Oleispira_sp._MAG_01__testmultiplegenomes.RAST.CDS.2092.
- C-(3-Indolyl)-glycerol 3-phosphate <=> Glyceraldehyde 3-phosphate + Indole in the cytosol. (1S,2R)-1-C-(indol-3-yl)glycerol 3-phosphate, encoded by Oleispira_sp._MAG_01__testmultiplegenomes.RAST.CDS.2092 and Oleispira_sp._MAG_01__testmultiplegenomes.RAST.CDS.2093.
- Indole + L-serine => H2O + L-tryptophan in the cytosol. tryptophan synthase (indole) (EC 4.2.1.122, 4.2.1.20), encoded by Oleispira_sp._MAG_01__testmultiplegenomes.RAST.CDS.2092 and Oleispira_sp._MAG_01__testmultiplegenomes.RAST.CDS.2093.
- chorismate + Ammonium => anthranilate + H2O + H+ + Pyruvate in the cytosol. anthranilate synthase 2 (EC 4.1.3.27), encoded by (Oleispira_sp._MAG_01__testmultiplegenomes.RAST.CDS.1207 or Oleispira_sp._MAG_01__testmultiplegenomes.RAST.CDS.530) and (Oleispira_sp._MAG_01__testmultiplegenomes.RAST.CDS.529 or Oleispira_sp._MAG_01__testmultiplegenomes.RAST.CDS.1206).

Genes: Oleispira_sp._MAG_01__testmultiplegenomes.RAST.CDS.3164, Oleispira_sp._MAG_01__testmultiplegenomes.RAST.CDS.1490, Oleispira_sp._MAG_01__testmultiplegenomes.RAST.CDS.2546, Oleispira_sp._MAG_01__testmultiplegenomes.RAST.CDS.1298, Oleispira_sp._MAG_01__testmultiplegenomes.RAST.CDS.528, Oleispira_sp._MAG_01__testmultiplegenomes.RAST.CDS.1205, Oleispira_sp._MAG_01__testmultiplegenomes.RAST.CDS.530, Oleispira_sp._MAG_01__testmultiplegenomes.RAST.CDS.1207, Oleispira_sp._MAG_01__testmultiplegenomes.RAST.CDS.1206, Oleispira_sp._MAG_01__testmultiplegenomes.RAST.CDS.529, Oleispira_sp._MAG_01__testmultiplegenomes.RAST.CDS.527, Oleispira_sp._MAG_01__testmultiplegenomes.RAST.CDS.1204, Oleispira_sp._MAG_01__testmultiplegenomes.RAST.CDS.2091, Oleispira_sp._MAG_01__testmultiplegenomes.RAST.CDS.2093, Oleispira_sp._MAG_01__testmultiplegenomes.RAST.CDS.2092